Flavonoid, isoflavonoid, and polyphenol metabolism in Escherichia coli DEC2B
Subsystem of AGORA2 Escherichia coli DEC2B, a genome-scale metabolic model of Escherichia coli DEC2B, version 2.01. It holds 23 reactions and 23 genes.

- S-Adenosyl-L-methionine + zymosterol ⇌ S-Adenosyl-L-homocysteine + Fecosterol + H+ in the cytosol. S-Adenosyl-L-methionine:zymosterol C-methyltransferase, encoded by BC68_RS08440 or WP_000816230.1 or WP_000174033.1 or BC68_RS01085.
- S-Adenosyl-L-methionine + Cycloartenol ⇌ 24-Methylenecycloartanol + S-Adenosyl-L-homocysteine + H+ in the cytosol. S-Adenosyl-L-methionine: Cycloartenol Methyltransferase, encoded by WP_000174033.1 or BC68_RS01085 or WP_000816230.1 or BC68_RS08440.
- Protein N6,N6-dimethyl-L-lysine + S-Adenosyl-L-methionine ⇌ Protein N6,N6,N6-trimethyl-L-lysine + S-Adenosyl-L-homocysteine in the cytosol. S-Adenosyl-L-methionine:cytochrome-c-L-lysine N6-methyltransferase, encoded by BC68_RS0125140.
- S-Adenosyl-L-methionine + Calmodulin L-lysine ⇌ S-Adenosyl-L-homocysteine + Calmodulin N6-methyl-L-lysine + H+ in the cytosol. S-Adenosyl-L-methionine:calmodulin-L-lysine N6-methyltransferase, encoded by BC68_RS0125140.
- 16-Methoxy-2,3-dihydro-3-hydroxytabersonine + S-Adenosyl-L-methionine ⇌ S-Adenosyl-L-homocysteine + Deacetoxyvindoline + H+ in the cytosol. S-adenosyl-L-methionine:16-methoxy-2,3-dihydro-3-hydroxytabersonine N-methyltransferase, encoded by BC68_RS22270 or WP_000805464.1.
- S-Adenosyl-L-methionine + Apigenin ⇌ Acacetin + S-Adenosyl-L-homocysteine + H+ in the cytosol. S-Adenosyl-L-methionine:5,7,4-trihydroxyflavone 4-O-methyltransferase, encoded by WP_000098896.1 or BC68_RS14825.
- Caffeoyl-CoA + Pelargonidin 3,5-di-beta-D-glucoside ⇌ CoA + H+ + Pelargonidin 3-glucoside 5-caffeoylglucoside in the cytosol. hydroxycinnamoyl-CoA:anthocyanidin 3,5-diglucoside 5-O-glucoside-6-O-hydroxycinnamoyltransferase, encoded by BC68_RS03640.
- Caffeoyl-CoA + Delphinidin 3,5-diglucoside ⇌ CoA + Delphinidin 3-glucoside 5-caffoyl-glucoside + H+ in the cytosol. hydroxycinnamoyl-CoA:anthocyanidin 3,5-diglucoside 5-O-glucoside-6-O-hydroxycinnamoyltransferase, encoded by BC68_RS03640.
- 4-coumaroyl-CoA(4-) + Pelargonidin 3,5-di-beta-D-glucoside ⇌ Pelargonidin 3-O-beta-D-glucoside 5-O-(6-coumaroyl-beta-D-glucoside) + CoA in the cytosol. hydroxycinnamoyl-CoA:anthocyanidin 3,5-diglucoside 5-O-glucoside-6-O-hydroxycinnamoyltransferase, encoded by BC68_RS03640.
- 4-coumaroyl-CoA(4-) + Delphinidin 3,5-diglucoside ⇌ Delphinidin 3-O-beta-D-glucoside 5-O-(6-coumaroyl-beta-D-glucoside) + CoA in the cytosol. hydroxycinnamoyl-CoA:anthocyanidin 3,5-diglucoside 5-O-glucoside-6-O-hydroxycinnamoyltransferase, encoded by BC68_RS03640.
- Caffeoyl-CoA + Cyanin ⇌ Cyanidin 3-glucoside 5-caffeoylglucoside + CoA + H+ in the cytosol. hydroxycinnamoyl-CoA:anthocyanidin 3,5-diglucoside 5-O-glucoside-6-O-hydroxycinnamoyltransferase, encoded by BC68_RS03640.
- 4-coumaroyl-CoA(4-) + Cyanin ⇌ Cyanidin 3-O-beta-D-glucoside 5-O-(6-coumaroyl-beta-D-glucoside) + CoA in the cytosol. hydroxycinnamoyl-CoA:anthocyanidin 3,5-diglucoside 5-O-glucoside-6-O-hydroxycinnamoyltransferase, encoded by BC68_RS03640.
- Kievitone hydrate ⇌ H2O + Kievitone in the cytosol. Kievitone-hydrate hydro-lyase, encoded by BC68_RS16290.
- 4-Methylumbelliferyl acetate + H2O ⇌ Acetate + H+ + Hymecromone in the cytosol. 4-Methylumbelliferyl-acetate acylhydrolase, encoded by BC68_RS20800 or WP_000801825.1.
- anthranilate + Malonyl-CoA ⇌ CoA + N-Malonylanthranilate in the cytosol. Malonyl-CoA:anthranilate N-malonyltransferase, encoded by WP_001186656.1 or BC68_RS22115.
- NAD+ + (R)-Mandelate ⇌ Benzoylformate + H+ + NADH in the cytosol. (R)-mandelate:NAD+ 2-oxidoreductase, encoded by WP_000799949.1 or WP_001289165.1 or BC68_RS05365.
- O2 + Quercetin ⇌ 2-Protocatechoylphloroglucinolcarboxylate + carbon monoxide in the cytosol. quercetin:oxygen 2,3-oxidoreductase (decyclizing), encoded by WP_000639824.1.
- H2O + NAD+ + (R)-(+)-Citronellal ⇌ Citronellate + 2 H+ + NADH in the cytosol. (R)-(+)-Citronellal:NAD+ Oxidoreductase, encoded by BC68_RS05365 or WP_001289165.1 or WP_000799949.1.
- H2O + NAD+ + (S)-3,7-Dimethyloct-6-enal ⇌ Citronellate + 2 H+ + NADH in the cytosol. (S)-(-)-Citronellal:NAD+ Oxidoreductase, encoded by WP_001289165.1 or BC68_RS05365 or WP_000799949.1.
- NADP+ + Thiomorpholine 3-carboxylate ⇌ 3,4-Dehydrothiomorpholine-3-carboxylate + H+ + NADPH in the cytosol. thiomorpholine-3-carboxylate:NADP+ 5,6-oxidoreductase, encoded by BC68_RS18270 or WP_001028080.1.
- NAD+ + Thiomorpholine 3-carboxylate ⇌ 3,4-Dehydrothiomorpholine-3-carboxylate + H+ + NADH in the cytosol. thiomorpholine-3-carboxylate:NAD+ 5,6-oxidoreductase, encoded by BC68_RS18270 or WP_001028080.1.
- Violaxanthin ⇌ Neoxanthin in the cytosol. violaxanthin-neoxanthin isomerase (epoxide-opening), encoded by BC68_RS19650 or BC68_RS22950.
- 9-cis-Neoxanthin ⇌ 9-cis-Violaxanthin in the cytosol. violaxanthin-neoxanthin isomerase (epoxide-opening), encoded by BC68_RS22950 or BC68_RS19650.

Genes: BC68_RS08440, WP_000816230.1, WP_000174033.1, BC68_RS01085, BC68_RS0125140, BC68_RS03640, BC68_RS16290, BC68_RS20800, WP_000801825.1, WP_001186656.1, BC68_RS22115, BC68_RS22270, WP_000805464.1, WP_000799949.1, WP_001289165.1, BC68_RS05365, WP_000639824.1, WP_000098896.1, BC68_RS14825, BC68_RS18270, WP_001028080.1, BC68_RS19650, BC68_RS22950